Pathway: Quorum sensing - Yersinia pestis A1122
KEGG pathway ypt02024
Organism: Yersinia pestis A1122 (Prokaryotes > Bacteria > Enterobacteria > Yersinia)
Genes are placed on KEGG's reference pathway by orthology. The organism may not use every step.
Class: Cellular Processes > Cellular community - prokaryotes

Interactions and regulation (reference wiring, genes placed by orthology)
* A1122_11900 [glrK] activates A1122_11890 [glrR] by phosphorylation.
* A1122_11890 [glrR] indirectly represses expression of A1122_18015 [fusR].
* A1122_09435 [luxS] is linked to R-THMF (relation type not given).
* R-THMF is linked to A1122_03030 [lsrR] (relation type not given).
* A1122_03030 [lsrR] represses expression of A1122_03040 [lsrA], A1122_03055 [lsrB], A1122_03045 [lsrC], A1122_03050 [lsrD], A1122_03060 [lsrF], A1122_03070 [lsrG], A1122_03025 [lsrK] and A1122_03030 [lsrR].
* A1122_13865 [expI]/A1122_00060 [expI] is linked to A1122_13860 [expR]/A1122_00055 [expR] via N-(3-Oxohexanoyl)-L-homoserine lactone/N-(3-Oxooctanoyl)homoserine lactone.
* A1122_13860 [expR]/A1122_00055 [expR] induces expression of A1122_13865 [expI]/A1122_00060 [expI], A1122_13860 [expR]/A1122_00055 [expR] and A1122_05850 [pel].
* A1122_13860 [expR]/A1122_00055 [expR] represses expression of A1122_13860 [expR]/A1122_00055 [expR].
* A1122_04270 [crp] induces expression of A1122_03560 [zur].

Genes
* A1122_09435: S-ribosylhomocysteinase [K07173; EC 4.4.1.21]
* hfq (A1122_03255): RNA-binding protein Hfq [K03666]
* A1122_15100: anthranilate synthase component I [K01657; EC 4.1.3.27]
* A1122_15105: anthranilate synthase component II [K01658; EC 4.1.3.27]
* A1122_14085: phospho-2-dehydro-3-deoxyheptonate aldolase [K01626; EC 2.5.1.54]
* A1122_19515: phospho-2-dehydro-3-deoxyheptonate aldolase [K01626; EC 2.5.1.54]
* A1122_09540: phospho-2-dehydro-3-deoxyheptonate aldolase [K01626; EC 2.5.1.54]
* A1122_11900: two-component system sensor kinase [K07711; EC 2.7.13.3]
* A1122_11890: response regulator GlrR [K07715]
* A1122_17570: hypothetical protein [K02403]
* A1122_17565: transcriptional activator FlhC [K02402]
* A1122_12625: DNA-binding transcriptional activator KdpE [K07667]
* A1122_18015: putative GerR-family transcriptional regulatory protein [K20264]
* A1122_03055: autoinducer 2-binding protein lsrB [K10555]
* A1122_03045: autoinducer 2 ABC transporter permease LsrC [K10556]
* A1122_03050: autoinducer 2 import system permease LsrD [K10557]
* A1122_03040: autoinducer 2 ABC transporter ATP-binding protein LsrA [K10558]
* A1122_03025: autoinducer-2 (AI-2) kinase [K11216; EC 2.7.1.189]
* A1122_03030: transcriptional repressor [K11531]
* A1122_03060: autoinducer 2 aldolase [K08321; EC 2.3.1.245]
* A1122_03070: autoinducer-2 (AI-2) modifying protein LsrG [K11530; EC 5.3.1.32]
* A1122_13480: hypothetical protein [K20268]
* A1122_11500: spermidine/putrescine ABC transporter periplasmic spermidine/putrescine-binding protein [K02055]
* A1122_16020: ABC transporter periplasmic binding protein [K02055]
* A1122_11490: putative ABC transporter permease [K02053]
* A1122_16015: putative binding-protein-dependent transport system membrane protein [K02053]
* A1122_11495: putative ABC transporter permease [K02054]
* A1122_16010: putative binding-protein-dependent transport system membrane protein [K02054]
* A1122_11515: putative ABC-transporter ATP-binding protein [K02052]
* A1122_16005: hypothetical protein [K02052]
* A1122_06805: leucine ABC transporter subunit substrate-binding protein LivK [K01999]
* A1122_06810: branched-chain amino acid transporter permease subunit LivH [K01997]
* livM (A1122_06815): leucine/isoleucine/valine transporter permease subunit [K01998]
* livG (A1122_06820): leucine/isoleucine/valine transporter ATP-binding subunit [K01995]
* livF (A1122_06825): leucine/isoleucine/valine transporter ATP-binding subunit [K01996]
* A1122_13865: N-acylhomoserine lactone synthase YpeI [K22956; EC 2.3.1.184]
* A1122_00060: N-acylhomoserine lactone synthase YspI [K22956; EC 2.3.1.184]
* A1122_13860: quorum-sensing transcriptional activator YpeR [K19734]
* A1122_00055: quorum-sensing transcriptional regulator [K19734]
* A1122_05850: periplasmic pectate lyase precursor [K01728; EC 4.2.2.2]
* A1122_02385: putative AMP-binding enzyme family protein [K01897; EC 6.2.1.3]
* A1122_15770: long-chain-fatty-acid--CoA ligase [K01897; EC 6.2.1.3]
* A1122_04270: DNA-binding transcriptional dual regulator Crp [K10914]
* A1122_03560: zinc uptake transcriptional repressor [K09823]
* ribA (A1122_15035): GTP cyclohydrolase II [K01497; EC 3.5.4.25]
* ribD (A1122_10045): bifunctional diaminohydroxyphosphoribosylaminopyrimidine deaminase/5-amino-6-(5-phosphoribosylamino)uracil reductase [K11752; EC 3.5.4.26, 1.1.1.193]
* A1122_08500: outer membrane protein, efflux pump [K18139]
* A1122_15245: oligopeptide ABC transporter substrate-binding protein OppA [K15580]
* A1122_14445: putative periplasmic murein peptide-binding protein [K15580]
* oppB (A1122_15240): oligopeptide transporter permease [K15581]
* A1122_15235: oligopeptide ABC transporter permease OppC [K15582]
* oppD (A1122_15230): oligopeptide transporter ATP-binding component [K15583]
* A1122_15225: oligopeptide ABC transporter ATP-binding protein OppF [K10823]
* A1122_08660: ABC transporter, periplasmic oligo-dipeptide/nickel binding protein [K02035]
* A1122_12790: putative solute-binding protein [K02035]
* A1122_08650: putative transporter, permease protein [K02033]
* A1122_12785: membrane protein [K02033]
* A1122_08645: putative transporter, permease protein [K02034]
* A1122_12780: binding-protein-dependent transport protein [K02034]
* A1122_08640: ABC transporter transporter, ATP-binding protein [K02031]
* A1122_12775: putative transport ATPase [K02031]
* A1122_08635: dipeptide ABC transporter, ATP binding protein [K02032]
* A1122_12770: putative transport ATPase [K02032]
* A1122_05305: membrane protein insertase [K03217]
* secE (A1122_07090): preprotein translocase subunit SecE [K03073]
* secG (A1122_08405): preprotein translocase subunit SecG [K03075]
* secY (A1122_04005): preprotein translocase subunit SecY [K03076]
* yajC (A1122_10010): preprotein translocase subunit YajC [K03210]
* A1122_02260: preprotein translocase subunit SecA [K03070; EC 7.4.2.8]
* A1122_06770: signal recognition particle-docking protein FtsY [K03110]
* A1122_04810: preprotein translocase subunit SecB [K03071]
* A1122_09485: signal recognition particle protein [K03106; EC 3.6.5.4]
